model_modified (SysBioChalmers/EnzymeConstrained_humanModels): N-glycan metabolism
Organism: Homo sapiens
151 reactions and 80 genes.

- PPi + trans,trans,cis-geranyl-geranyl-pp <=> dimethylallyl-PP + farnesyl-PP in the cytosol. (2E, 6E)-Farnesyl Diphosphate Synthase (EC 2.5.1.10), encoded by GGPS1 or FDPS. PMID 9741684, 9054372.
- farnesyl-PP + isopentenyl-pPP => PPi + Trans,Trans,Cis-Geranylgeranyl Diphosphate in the cytosol. Farnesyltranstransferase (Trans, Trans, Cis-Geranylgeranyl Diphosphate-Generating) (EC 6.3.2.17), no gene assigned.
- 16.5 isopentenyl-pPP + Trans,Trans,Cis-Geranylgeranyl Diphosphate => 16.5 PPi + 0.1 Dehydrodolichol Diphosphate, Human Uterine Homolog in the cytosol. Geranylgeranyltransferase (Uterus), no gene assigned.
- H2O + 0.1 Dehydrodolichol Diphosphate, Human Uterine Homolog => H+ + Pi + 0.1 Dehydrodolichol Phosphate, Human Uterine Homolog in the cytosol. Dehydrodolichol Diphosphate Phosphatase (Uterus) (EC 4.1.2.14), no gene assigned. PMID 11425794.
- H2O + 0.1 Dehydrodolichol Phosphate, Human Uterine Homolog => Pi + 0.1 Dehydrodolichol, Human Uterine Homolog in the cytosol. Dehydrodolichol Phosphate Phosphatase (Uterus), no gene assigned. PMID 11425794.
- H+ + NADPH + 0.1 Dehydrodolichol, Human Uterine Homolog => NADP+ + 0.1 Dolichol, Human Uterine Homolog in the cytosol. Dehydrodolichol Reductase (Uterus), no gene assigned. PMID 11425794.
- 0.1 Dolichol, Human Uterine Homolog [endoplasmic reticulum] <=> 0.1 Dolichol, Human Uterine Homolog [cytosol]. Dolichol Diffusion, Human (Uterus) (EC 3.6.1.43), no gene assigned.
- CTP + 0.1 Dolichol, Human Uterine Homolog => CDP + H+ + 0.1 Dolichyl Phosphate in the cytosol. Dolichol Kinase, Human (Uterus) (EC 2.7.1.108), no gene assigned.
- GDP-mannose + 0.1 Dolichyl Phosphate => GDP + 0.1 Dolichyl Phosphate D-Mannose, Human Uterine Homolog in the cytosol. Dolichyl-Phosphate-Mannose-Glycolipid Alpha-Mannosyltransferase (Uterus) (EC 2.4.1.130), encoded by ALG12.
- 0.1 Dolichyl Phosphate D-Mannose, Human Uterine Homolog [cytosol] => 0.1 Dolichyl Phosphate D-Mannose, Human Uterine Homolog [endoplasmic reticulum]. Dolichol-Phosphate Mannose Flippase (Uterus) (EC 3.1.4.48), no gene assigned. PMID 12137737.
- 0.1 Dolichyl Phosphate D-Mannose, Human Uterine Homolog + 0.1 (Alpha-D-Mannosyl)4-Beta-D-Mannosyl-Diacetylchitobiosyldiphosphodolichol, Human Uterine Homolog => H+ + 0.1 Dolichyl Phosphate + 0.1 (Alpha-D-Mannosyl)5-Beta-D-Mannosyl-Diacetylchitobiosyldiphosphodolichol, Human Uterine Homolog in the endoplasmic reticulum. Dolichol-Phosphate Phosphohydrolase, Human (Uterus) (EC 3.1.3.51), no gene assigned. PMID 11425794.
- H2O + 0.1 Dolichyl Phosphate => Pi + 0.1 Dolichol, Human Uterine Homolog in the endoplasmic reticulum. Dolichyl-Phosphate-Glucose-Glycolipid Alpha-Glucosyltransferase (Uterus), encoded by ALG10.
- 0.1 Dolichyl Phosphate [endoplasmic reticulum] => 0.1 Dolichyl Phosphate [cytosol]. Dolichyl-Phosphate-Mannose-Glycolipid Alpha-Mannosyltransferase (Uterus) (EC 2.4.1.130), no gene assigned.
- UDP-N-acetylglucosamine + 0.1 Dolichyl Phosphate => UMP + 0.1 N-Acetyl-D-Glucosaminyldiphosphodolichol, Human Uterine Homolog in the cytosol. UDP-GlcNac:Dolichol-Phosphate GlcNac Phosphotransferase (Uterus) (EC 2.7.8.15), encoded by DPAGT1.
- UDP-N-acetylglucosamine + 0.1 N-Acetyl-D-Glucosaminyldiphosphodolichol, Human Uterine Homolog => H+ + UDP + 0.1 N,N-Diacetylchitobiosyldiphosphodolichol, Human Uterine Homolog in the cytosol. UDP-GlcNac:N-Acetyl-D-Glucosaminyl Diphosphodolichol N-Acetyl-D-Glucosaminyltransferase (Uterus) (EC 2.4.1.141), no gene assigned.
- GDP-mannose + 0.1 N,N-Diacetylchitobiosyldiphosphodolichol, Human Uterine Homolog => GDP + H+ + 0.1 Beta-D-Mannosyldiacetylchitobiosyldiphosphodolichol, Human Uterine Homolog in the cytosol. GDPmannose:Chitobiosyldiphosphodolichol Beta-D-Mannosyltransferase (Uterus) (EC 2.4.1.142), encoded by ALG1.
- GDP-mannose + 0.1 Beta-D-Mannosyldiacetylchitobiosyldiphosphodolichol, Human Uterine Homolog => GDP + H+ + 0.1 Alpha-D-Mannosyl-Beta-D-Mannosyl-Diacylchitobiosyldiphosphodolichol, Human Uterine Homolog in the cytosol. Glycolipid 1, 3-Alpha-D-Mannosyltransferase (Uterus) (EC 2.4.1.132), encoded by ALG2.
- GDP-mannose + 0.1 Alpha-D-Mannosyl-Beta-D-Mannosyl-Diacylchitobiosyldiphosphodolichol, Human Uterine Homolog => GDP + H+ + 0.1 (Alpha-D-Mannosyl)2-Beta-D-Mannosyl-Diacetylchitobiosyldiphosphodolichol, Human Uterine Homolog in the cytosol. Glycolipid 1, 6-Alpha-D-Mannosyltransferase (Uterus) (EC 2.4.1.38), no gene assigned.
- GDP-mannose + 0.1 (Alpha-D-Mannosyl)2-Beta-D-Mannosyl-Diacetylchitobiosyldiphosphodolichol, Human Uterine Homolog => GDP + H+ + 0.1 (Alpha-D-Mannosyl)3-Beta-D-Mannosyl-Diacetylchitodiphosphodolichol, Human Uterine Homolog in the cytosol. Glycolipid 1, 2-Alpha-D-Mannosyltransferase (Uterus) (EC 2.4.1.131), no gene assigned.
- GDP-mannose + 0.1 (Alpha-D-Mannosyl)3-Beta-D-Mannosyl-Diacetylchitodiphosphodolichol, Human Uterine Homolog => GDP + H+ + 0.1 (Alpha-D-Mannosyl)4-Beta-D-Mannosyl-Diacetylchitobiosyldiphosphodolichol, Human Uterine Homolog in the cytosol. Glycolipid 1, 2-Alpha-D-Mannosyltransferase (Uterus) (EC 2.4.1.131), no gene assigned.
- (Alpha-D-Mannosyl)4-Beta-D-Mannosyl-Diacetylchitobiosyldiphosphodolichol, Human Uterine Homolog [cytosol] => (Alpha-D-Mannosyl)4-Beta-D-Mannosyl-Diacetylchitobiosyldiphosphodolichol, Human Uterine Homolog [endoplasmic reticulum]. Transport of (Alpha-D-Mannosyl)4-Beta-D-Mannosyl-Diacetylchitobiosyldiphosphodolichol Flippase, no gene assigned.
- UDP-glucose + 0.1 Dolichyl Phosphate => UDP + 0.1 Dolichyl Beta-D-Glucosyl Phosphate, Human Uterine Homolog in the cytosol. UDPglucose:Dolichyl-Phosphate Beta-D-Glucosyltransferase (Uterus) (EC 2.4.1.117), encoded by ALG5. PMID 10359825, 8280060.
- 0.1 Dolichyl Beta-D-Glucosyl Phosphate, Human Uterine Homolog [cytosol] => 0.1 Dolichyl Beta-D-Glucosyl Phosphate, Human Uterine Homolog [endoplasmic reticulum]. Dolichyl Beta-D-Glucosyl Phosphate Flippase (Uterus), no gene assigned. PMID 12137737.
- H2O + 0.1 Dolichyl Beta-D-Glucosyl Phosphate, Human Uterine Homolog => glucose + H+ + 0.1 Dolichyl Phosphate in the endoplasmic reticulum. Dolichyl-Beta-D-Glucosyl-Phosphate Dolichylphosphohydrolase (Uterus) (EC 3.1.4.48), no gene assigned. PMID 12137737.
- 0.1 Dolichyl Beta-D-Glucosyl Phosphate, Human Uterine Homolog + 0.1 (Alpha-D-Mannosyl)8-Beta-D-Mannosyl-Diacetylchitobiosyldiphosphodolichol, Human Uterine Homolog => H+ + 0.1 Dolichyl Phosphate + 0.1 Alpha-D-Glucosyl-(Alpha-D-Mannosyl)8-Beta-D-Mannosyl-Diacetylchitobiosyldiphosphodolichol, Human Uterine Homolog in the endoplasmic reticulum. Dolichol Phosphate Flippase (Uterus), no gene assigned. PMID 12137737.
- 0.1 Dolichyl Beta-D-Glucosyl Phosphate, Human Uterine Homolog + 0.1 Alpha-D-Glucosyl-(Alpha-D-Mannosyl)8-Beta-D-Mannosyl-Diacetylchitobiosyldiphosphodolichol, Human Uterine Homolog => H+ + 0.1 Dolichyl Phosphate + 0.1 (Alpha-D-Glucosyl)2-(Alpha-D-Mannosyl)8-Beta-D-Mannosyl-Diacetylchitobiosyldiphosphodolichol, Human Uterine Homolog in the endoplasmic reticulum. Dolichyl-Phosphate-Glucose-Glycolipid Alpha-Glucosyltransferase (Uterus) (EC 2.7.1.108), encoded by ALG6. PMID 10359825.
- 0.1 Dolichyl Beta-D-Glucosyl Phosphate, Human Uterine Homolog + 0.1 (Alpha-D-Glucosyl)2-(Alpha-D-Mannosyl)8-Beta-D-Mannosyl-Diacetylchitobiosyldiphosphodolichol, Human Uterine Homolog => H+ + 0.1 Dolichyl Phosphate + 0.1 (Alpha-D-Glucosyl)3-(Alpha-D-Mannosyl)8-Beta-D-Mannosyl-Diacetylchitobiosyldiphosphodolichol, Human Uterine Homolog in the endoplasmic reticulum. Dolichyl-Phosphate-Glucose-Glycolipid Alpha-Glucosyltransferase (Uterus), encoded by ALG8.
- L-asparagine + 0.1 (Alpha-D-Glucosyl)3-(Alpha-D-Mannosyl)8-Beta-D-Mannosyl-Diacetylchitobiosyldiphosphodolichol, Human Uterine Homolog => (alpha-D-Glucosyl)3-(alpha-D-mannosyl)8-beta-D-mannosyl-diacetylchitobiosyl-L-asparagine (protein) + H+ + 0.1 Dolichol Diphosphate, Human Uterine Homolog in the endoplasmic reticulum. Dolichyl-Diphosphooligosaccharide:Protein-L-Asparagine Oligopolysaccharidotransferase (Uterus) (EC 2.4.1.119), encoded by RPN2 and DAD1 and RPN1 and DDOST. PMID 8413235, 9367678.
- H2O + 0.1 Dolichol Diphosphate, Human Uterine Homolog => H+ + Pi + 0.1 Dolichyl Phosphate in the endoplasmic reticulum. Dolichyl-Diphosphate Phosphohydrolase, Human (Uterus) (EC 3.6.1.43), encoded by DOLPP1. PMID 12137737.
- (alpha-D-Glucosyl)3-(alpha-D-mannosyl)8-beta-D-mannosyl-diacetylchitobiosyl-L-asparagine (protein) + H2O => (alpha-D-Glucosyl)2-(alpha-D-mannosyl)8-beta-D-mannosyl-diacetylchitobiosyl-L-asparagine (protein) + glucose in the endoplasmic reticulum. HMR_7286 (EC 3.2.1.106), encoded by MOGS.
- (alpha-D-Glucosyl)2-(alpha-D-mannosyl)8-beta-D-mannosyl-diacetylchitobiosyl-L-asparagine (protein) + H2O => (alpha-D-Glucosyl)-(alpha-D-mannosyl)8-beta-D-mannosyl-diacetylchitobiosyl-L-asparagine (protein) + glucose in the endoplasmic reticulum. HMR_7287 (EC 3.2.1.84), encoded by GANAB.
- (alpha-D-Glucosyl)-(alpha-D-mannosyl)8-beta-D-mannosyl-diacetylchitobiosyl-L-asparagine (protein) + H2O => glucosyl-(alpha-D-mannosyl)7-beta-D-mannosyl-diacetylchitobiosyl-L-asparagine, isoform C (protein) + mannose in the endoplasmic reticulum. HMR_7288, no gene assigned.
- glucosyl-(alpha-D-mannosyl)7-beta-D-mannosyl-diacetylchitobiosyl-L-asparagine, isoform C (protein) + H2O => glucosyl-(alpha-D-mannosyl)6-beta-D-mannosyl-diacetylchitobiosyl-L-asparagine (protein) + mannose in the endoplasmic reticulum. HMR_7291 (EC 3.2.1.113), encoded by MAN1A1 or MAN1C1 or MAN1B1 or MAN1A2.
- (alpha-D-Glucosyl)-(alpha-D-mannosyl)8-beta-D-mannosyl-diacetylchitobiosyl-L-asparagine (protein) + H2O => glucosyl-(alpha-D-mannosyl)7-beta-D-mannosyl-diacetylchitobiosyl-L-asparagine, isoform B (protein) + mannose in the endoplasmic reticulum. HMR_7289 (EC 3.2.1.113), encoded by MAN1A1 or MAN1C1 or MAN1B1 or MAN1A2.
- glucosyl-(alpha-D-mannosyl)7-beta-D-mannosyl-diacetylchitobiosyl-L-asparagine, isoform B (protein) + H2O => glucosyl-(alpha-D-mannosyl)6-beta-D-mannosyl-diacetylchitobiosyl-L-asparagine (protein) + mannose in the endoplasmic reticulum. HMR_7292, no gene assigned.
- (alpha-D-Glucosyl)-(alpha-D-mannosyl)8-beta-D-mannosyl-diacetylchitobiosyl-L-asparagine (protein) + H2O => (alpha-D-mannosyl)8-beta-D-mannosyl-diacetylchitobiosyl-L-asparagine (protein) + glucose in the endoplasmic reticulum. HMR_7290, no gene assigned.
- (alpha-D-mannosyl)8-beta-D-mannosyl-diacetylchitobiosyl-L-asparagine (protein) + H2O => (alpha-D-mannosyl)7-beta-D-mannosyl-diacetylchitobiosyl-L-asparagine, isoform B (protein) + mannose in the endoplasmic reticulum. HMR_7293 (EC 3.2.1.113), encoded by MAN1A1 or MAN1C1 or MAN1B1 or MAN1A2.
- 0.1 Dolichyl Phosphate D-Mannose, Human Uterine Homolog + 0.1 (Alpha-D-Mannosyl)5-Beta-D-Mannosyl-Diacetylchitobiosyldiphosphodolichol, Human Uterine Homolog => H+ + 0.1 Dolichyl Phosphate + 0.1 (Alpha-D-Mannosyl)6-Beta-D-Mannosyl-Diacetylchitobiosyldiphosphodolichol, Human Uterine Homolog in the endoplasmic reticulum. Dolichyl-Phosphate D-Mannosyltransferase (Uterus) (EC 2.4.1.83), encoded by DPM1 and DPM2 and DPM3. PMID 11420690.
- 0.1 Dolichyl Phosphate D-Mannose, Human Uterine Homolog + 0.1 (Alpha-D-Mannosyl)6-Beta-D-Mannosyl-Diacetylchitobiosyldiphosphodolichol, Human Uterine Homolog => H+ + 0.1 Dolichyl Phosphate + 0.1 (Alpha-D-Mannosyl)7-Beta-D-Mannosyl-Diacetylchitobiosyldiphosphodolichol, Human Uterine Homolog in the endoplasmic reticulum. Dolichyl-Phosphate-Mannose-Glycolipid Alpha-Mannosyltransferase (Uterus) (EC 2.4.1.130), encoded by ALG3.
- 0.1 Dolichyl Phosphate D-Mannose, Human Uterine Homolog + 0.1 (Alpha-D-Mannosyl)7-Beta-D-Mannosyl-Diacetylchitobiosyldiphosphodolichol, Human Uterine Homolog => H+ + 0.1 Dolichyl Phosphate + 0.1 (Alpha-D-Mannosyl)8-Beta-D-Mannosyl-Diacetylchitobiosyldiphosphodolichol, Human Uterine Homolog in the endoplasmic reticulum. Dolichyl-Phosphate-Mannose-Glycolipid Alpha-Mannosyltransferase (Uterus) (EC 2.4.1.130), no gene assigned.
- isopentenyl-pPP + 17.6 trans,trans,cis-geranyl-geranyl-pp => 0.1 dehydrodolichol-diphosphate + 17.6 PPi in the cytosol. HMR_7254 (EC 2.5.1.87), encoded by DHDDS.
- dehydrodolichol-diphosphate => dolichyl-diphosphate in the cytosol. HMR 7255, no gene assigned.
- dolichyl-diphosphate + H2O => dolichyl-phosphate + Pi in the cytosol. Dolichyl-Diphosphate Phosphohydrolase (EC 3.6.1.43), encoded by DOLPP1.
- dolichyl-phosphate + UDP-N-acetylglucosamine => N-acetyl-D-glucosaminyldiphosphodolichol + UMP in the cytosol. HMR_7264 (EC 2.7.8.15), encoded by DPAGT1.
- N-acetyl-D-glucosaminyldiphosphodolichol + UDP-N-acetylglucosamine => N,N-chitobiosyldiphosphodolichol + UDP in the cytosol. HMR_7265 (EC 2.4.1.141), encoded by ALG13 or ALG14.
- GDP-mannose + N,N-chitobiosyldiphosphodolichol => beta-D-mannosyldiacetylchitobiosyldiphosphodolichol + GDP in the cytosol. HMR_7266 (EC 2.4.1.142), encoded by ALG1.
- beta-D-mannosyldiacetylchitobiosyldiphosphodolichol + GDP-mannose => alpha-D-mannosyl-beta-D-mannosyl-diacetylchitobiosyldiphosphodolichol + GDP in the cytosol. HMR_7267 (EC 2.4.1.132), encoded by ALG2.
- alpha-D-mannosyl-beta-D-mannosyl-diacetylchitobiosyldiphosphodolichol + GDP-mannose => G00005 + GDP in the cytosol. HMR_7268 (EC 2.4.1.257), encoded by ALG2.
- G00005 + GDP-mannose => G10526 + GDP in the cytosol. HMR_7269 (EC 2.4.1.131), encoded by ALG11.
- G10526 + GDP-mannose => G00006 + GDP in the cytosol. HMR_7270 (EC 2.4.1.131), encoded by ALG11.
- 0.1 alpha-D-mannosyl-beta-D-mannosyl-diacetylchitobiosyldiphosphodolichol + GDP-mannose => GDP + H+ + 0.1 (Alpha-D-Mannosyl)2-Beta-D-Mannosyl-Diacetylchitobiosyldiphosphodolichol, Human Liver Homolog in the cytosol. Glycolipid 1, 6-Alpha-D-Mannosyltransferase (Liver) (EC 2.4.1.38), no gene assigned.
- GDP-mannose + 0.1 (Alpha-D-Mannosyl)2-Beta-D-Mannosyl-Diacetylchitobiosyldiphosphodolichol, Human Liver Homolog => GDP + H+ + 0.1 (Alpha-D-Mannosyl)3-Beta-D-Mannosyl-Diacetylchitodiphosphodolichol, Human Liver Homolog in the cytosol. Glycolipid 1, 2-Alpha-D-Mannosyltransferase (Liver) (EC 2.4.1.131), no gene assigned.
- GDP-mannose + 0.1 (Alpha-D-Mannosyl)3-Beta-D-Mannosyl-Diacetylchitodiphosphodolichol, Human Liver Homolog => 0.1 G00006 + GDP + H+ in the cytosol. Glycolipid 1, 2-Alpha-D-Mannosyltransferase (Liver) (EC 2.4.1.131), no gene assigned.
- 0.1 beta-D-mannosyldiacetylchitobiosyldiphosphodolichol + GDP-mannose => 0.1 alpha-D-mannosyl-beta-D-mannosyl-diacetylchitobiosyldiphosphodolichol + GDP + H+ in the cytosol. Glycolipid 1, 3-Alpha-D-Mannosyltransferase (Liver) (EC 2.4.1.132), encoded by ALG2.
- GDP-mannose + 0.1 N,N-chitobiosyldiphosphodolichol => 0.1 beta-D-mannosyldiacetylchitobiosyldiphosphodolichol + GDP + H+ in the cytosol. GDPmannose:Chitobiosyldiphosphodolichol Beta-D-Mannosyltransferase (Liver) (EC 2.4.1.142), encoded by ALG1.
- 0.1 N-acetyl-D-glucosaminyldiphosphodolichol + UDP-N-acetylglucosamine => H+ + 0.1 N,N-chitobiosyldiphosphodolichol + UDP in the cytosol. UDP-GlcNac:N-Acetyl-D-Glucosaminyl Diphosphodolichol N-Acetyl-D-Glucosaminyltransferase (Liver) (EC 2.4.1.141), no gene assigned.
- dolichyl-phosphate + GDP-mannose => dolichyl-phosphate-D-mannose + GDP in the cytosol. HMR_7271 (EC 2.4.1.83), encoded by DPM1 and DPM2 and DPM3.
- 0.1 dolichyl-phosphate-D-mannose [cytosol] => 0.1 dolichyl-phosphate-D-mannose [endoplasmic reticulum]. Dolichol-Phosphate Mannose Flippase (Liver) (EC 3.1.4.48), no gene assigned. PMID 12137737. Closed in the default model.
- dolichyl-phosphate-D-mannose + G00006 => dolichyl-phosphate + G10595 in the endoplasmic reticulum. HMR_7274 (EC 2.4.1.258), encoded by ALG3.
- dolichyl-phosphate + H2O => dolichol + Pi in the endoplasmic reticulum. HMR_7261 (EC 2.4.1.256), encoded by ALG10.
- 0.1 dolichol [endoplasmic reticulum] => 0.1 dolichol [cytosol]. Dolichol Diffusion, Human (Liver) (EC 3.6.1.43), no gene assigned. Closed in the default model.
- CTP + dolichol => CDP + dolichyl-phosphate in the cytosol. HMR_7263 (EC 2.7.1.108), encoded by DOLK.
- 0.1 dolichyl-phosphate + GDP-mannose => 0.1 dolichyl-phosphate-D-mannose + GDP in the cytosol. Dolichyl-Phosphate-Mannose-Glycolipid Alpha-Mannosyltransferase (Liver) (EC 2.4.1.130), encoded by ALG12. Closed in the default model.
- 0.1 dolichyl-phosphate + UDP-N-acetylglucosamine => 0.1 N-acetyl-D-glucosaminyldiphosphodolichol + UMP in the cytosol. UDP-GlcNac:Dolichol-Phosphate GlcNac Phosphotransferase (Liver) (EC 2.7.8.15), encoded by DPAGT1. Closed in the default model.
- dolichyl-phosphate + UDP-glucose => UDP + dolichyl-D-glucosyl-phosphate in the cytosol. UDPglucose:Dolichyl-Phosphate Beta-D-Glucosyltransferase (Liver) (EC 2.4.1.117), encoded by ALG5. PMID 8280060.
- 0.1 dolichyl-D-glucosyl-phosphate [cytosol] => 0.1 dolichyl-D-glucosyl-phosphate [endoplasmic reticulum]. Dolichyl Beta-D-Glucosyl Phosphate Flippase (Liver), no gene assigned. PMID 12137737.
- dolichyl-D-glucosyl-phosphate + G00007 => dolichyl-phosphate + G10598 in the endoplasmic reticulum. HMR_7279 (EC 2.4.1.267), encoded by ALG6.
- dolichyl-phosphate + UDP-glucose => dolichyl-D-glucosyl-phosphate + UDP in the endoplasmic reticulum. UDPglucose:Dolichyl-Phosphate Beta-D-Glucosyltransferase (EC 2.4.1.117), encoded by ALG5.
- dolichyl-D-glucosyl-phosphate + G10598 => dolichyl-phosphate + G10599 + 10 H+ in the endoplasmic reticulum. HMR_7280 (EC 2.4.1.265), encoded by ALG8.
- 0.1 dolichyl-phosphate + H2O => 0.1 dolichol + Pi in the endoplasmic reticulum. Dolichyl-Phosphate-Glucose-Glycolipid Alpha-Glucosyltransferase (Liver), encoded by ALG10. Closed in the default model.
- 0.1 dolichyl-phosphate [endoplasmic reticulum] => 0.1 dolichyl-phosphate [cytosol]. Dolichyl-Phosphate-Mannose-Glycolipid Alpha-Mannosyltransferase (Liver) (EC 2.4.1.130), no gene assigned.
- dolichyl-D-glucosyl-phosphate + G10599 => (Glc)3 (GlcNAc)2 (Man)9 (PP-Dol)1 + dolichyl-phosphate + 10 H+ in the endoplasmic reticulum. HMR_7281 (EC 2.4.1.256), encoded by ALG10 or ALG10B.
- (Glc)3 (GlcNAc)2 (Man)9 (PP-Dol)1 + L-asparagine => (alpha-D-Glucosyl)3-(alpha-D-mannosyl)8-beta-D-mannosyl-diacetylchitobiosyl-L-asparagine (protein) + dolichyl-diphosphate in the endoplasmic reticulum. HMR_7285 (EC 2.4.99.18), encoded by (RPN2 and DAD1 and STT3A and RPN1 and DDOST) or (TUSC3 and RPN2 and DAD1 and STT3B and RPN1 and DDOST).
- dolichyl-diphosphate + H2O => dolichyl-phosphate + Pi in the endoplasmic reticulum. HMR_8691, encoded by DOLPP1.
- 0.1 dolichyl-diphosphate + H2O => 0.1 dolichyl-phosphate + H+ + Pi in the endoplasmic reticulum. Dolichyl-Diphosphate Phosphohydrolase, Human (Liver) (EC 3.6.1.43), encoded by DOLPP1. PMID 12137737. Closed in the default model.
- 0.1 (Glc)3 (GlcNAc)2 (Man)9 (PP-Dol)1 + L-asparagine => (alpha-D-Glucosyl)3-(alpha-D-mannosyl)8-beta-D-mannosyl-diacetylchitobiosyl-L-asparagine (protein) + 0.1 dolichyl-diphosphate + H+ in the endoplasmic reticulum. Dolichyl-Diphosphooligosaccharide:Protein-L-Asparagine Oligopolysaccharidotransferase (Liver) (EC 2.4.1.119), encoded by RPN2 and DAD1 and RPN1 and DDOST. Closed in the default model.
- 0.1 dolichyl-D-glucosyl-phosphate + 0.1 G10599 => 0.1 (Glc)3 (GlcNAc)2 (Man)9 (PP-Dol)1 + 0.1 dolichyl-phosphate + H+ in the endoplasmic reticulum. Dolichyl-Phosphate-Glucose-Glycolipid Alpha-Glucosyltransferase (Liver), encoded by ALG8.
- dolichyl-D-glucosyl-phosphate + H2O => dolichyl-phosphate + glucose in the endoplasmic reticulum. HMR_8692, no gene assigned.
- 0.1 dolichyl-D-glucosyl-phosphate + H2O => 0.1 dolichyl-phosphate + glucose + H+ in the endoplasmic reticulum. Dolichyl-Beta-D-Glucosyl-Phosphate Dolichylphosphohydrolase (Liver) (EC 3.1.4.48), no gene assigned. PMID 12137737. Closed in the default model.
- 0.1 dolichyl-D-glucosyl-phosphate + 0.1 (Alpha-D-Mannosyl)8-Beta-D-Mannosyl-Diacetylchitobiosyldiphosphodolichol, Human Liver Homolog => 0.1 dolichyl-phosphate + 0.1 G10598 + H+ in the endoplasmic reticulum. Dolichol Phosphate Flippase (Liver), no gene assigned. PMID 12137737.
- 0.1 dolichyl-D-glucosyl-phosphate + 0.1 G10598 => 0.1 dolichyl-phosphate + 0.1 G10599 + H+ in the endoplasmic reticulum. Dolichyl-Phosphate-Glucose-Glycolipid Alpha-Glucosyltransferase (Liver) (EC 2.7.1.108), encoded by ALG6.
- CTP + 0.1 dolichol => CDP + 0.1 dolichyl-phosphate + H+ in the cytosol. Dolichol Kinase, Human (Liver) (EC 2.7.1.108), no gene assigned. Closed in the default model.
- dolichyl-phosphate-D-mannose + G10595 => dolichyl-phosphate + G10596 in the endoplasmic reticulum. HMR_7275 (EC 2.4.1.259), encoded by ALG9.
- dolichyl-phosphate-D-mannose + G10596 => dolichyl-phosphate + G10597 in the endoplasmic reticulum. HMR_7276 (EC 2.4.1.260), encoded by ALG12.
- dolichyl-phosphate-D-mannose + G10597 => dolichyl-phosphate + G00007 in the endoplasmic reticulum. HMR_7277 (EC 2.4.1.261), encoded by ALG9.
- 0.1 dolichyl-phosphate-D-mannose + 0.1 G00006 => 0.1 dolichyl-phosphate + H+ + 0.1 (Alpha-D-Mannosyl)5-Beta-D-Mannosyl-Diacetylchitobiosyldiphosphodolichol, Human Liver Homolog in the endoplasmic reticulum. Dolichol-Phosphate Phosphohydrolase, Human (Liver) (EC 3.1.3.51), no gene assigned. PMID 11425794.
- 0.1 dolichyl-phosphate-D-mannose + 0.1 (Alpha-D-Mannosyl)5-Beta-D-Mannosyl-Diacetylchitobiosyldiphosphodolichol, Human Liver Homolog => 0.1 dolichyl-phosphate + H+ + 0.1 (Alpha-D-Mannosyl)6-Beta-D-Mannosyl-Diacetylchitobiosyldiphosphodolichol, Human Liver Homolog in the endoplasmic reticulum. Dolichyl-Phosphate D-Mannosyltransferase (Liver) (EC 2.4.1.83), encoded by DPM1 and DPM2 and DPM3. PMID 11420690.
- 0.1 dolichyl-phosphate-D-mannose + 0.1 (Alpha-D-Mannosyl)6-Beta-D-Mannosyl-Diacetylchitobiosyldiphosphodolichol, Human Liver Homolog => 0.1 dolichyl-phosphate + H+ + 0.1 (Alpha-D-Mannosyl)7-Beta-D-Mannosyl-Diacetylchitobiosyldiphosphodolichol, Human Liver Homolog in the endoplasmic reticulum. Dolichyl-Phosphate-Mannose-Glycolipid Alpha-Mannosyltransferase (Liver) (EC 2.4.1.130), encoded by ALG3.
- 0.1 dolichyl-phosphate-D-mannose + 0.1 (Alpha-D-Mannosyl)7-Beta-D-Mannosyl-Diacetylchitobiosyldiphosphodolichol, Human Liver Homolog => 0.1 dolichyl-phosphate + H+ + 0.1 (Alpha-D-Mannosyl)8-Beta-D-Mannosyl-Diacetylchitobiosyldiphosphodolichol, Human Liver Homolog in the endoplasmic reticulum. Dolichyl-Phosphate-Mannose-Glycolipid Alpha-Mannosyltransferase (Liver) (EC 2.4.1.130), no gene assigned.
- dehydrodolichol-diphosphate + H2O => dehydrodolichol-phosphate + Pi in the cytosol. HMR_7258, no gene assigned.
- dehydrodolichol-phosphate + H2O => dehydrodolichol + Pi in the cytosol. HMR_7259, no gene assigned.
- dehydrodolichol + H+ + NADPH => dolichol + NADP+ in the cytosol. HMR_7260, no gene assigned.
- 0.1 dehydrodolichol + H+ + NADPH => 0.1 dolichol + NADP+ in the cytosol. Dehydrodolichol Reductase (Liver), no gene assigned. PMID 11425794. Closed in the default model.
- 0.1 dehydrodolichol-phosphate + H2O => 0.1 dehydrodolichol + Pi in the cytosol. Dehydrodolichol Phosphate Phosphatase (Liver), no gene assigned. PMID 11425794.
- 0.1 dehydrodolichol-diphosphate + H2O => 0.1 dehydrodolichol-phosphate + H+ + Pi in the cytosol. Dehydrodolichol Diphosphate Phosphatase (Liver), no gene assigned. PMID 11425794.
- (alpha-D-Glucosyl)3-(alpha-D-mannosyl)8-beta-D-mannosyl-diacetylchitobiosyl-L-asparagine (protein) + 4 H2O => (alpha-D-mannosyl)7-beta-D-mannosyl-diacetylchitobiosyl-L-asparagine, isoform A (protein) + 3 glucose + mannose in the Golgi apparatus. HMR_7301, no gene assigned.
- (alpha-D-mannosyl)7-beta-D-mannosyl-diacetylchitobiosyl-L-asparagine, isoform A (protein) + H2O => (alpha-D-mannosyl)6-beta-D-mannosyl-diacetylchitobiosyl-L-asparagine (protein) (A) + mannose in the Golgi apparatus. HMR_7310 (EC 3.2.1.113), encoded by MAN1A1 or MAN1C1 or MAN1B1 or MAN1A2.
- (alpha-D-mannosyl)6-beta-D-mannosyl-diacetylchitobiosyl-L-asparagine (protein) (A) + H2O => (alpha-D-mannosyl)5-beta-D-mannosyl-diacetylchitobiosyl-L-asparagine (protein) (C) + mannose in the Golgi apparatus. HMR_7315 (EC 3.2.1.113), encoded by MAN1A1 or MAN1C1 or MAN1B1 or MAN1A2.
- (alpha-D-mannosyl)5-beta-D-mannosyl-diacetylchitobiosyl-L-asparagine (protein) (C) + H2O => (alpha-D-mannosyl)4-beta-D-mannosyl-diacetylchitobiosyl-L-asparagine (protein) + mannose in the Golgi apparatus. HMR_7320 (EC 3.2.1.113), encoded by MAN1A1 or MAN1C1 or MAN1B1 or MAN1A2.
- (alpha-D-mannosyl)4-beta-D-mannosyl-diacetylchitobiosyl-L-asparagine (protein) + UDP-N-acetylglucosamine => H+ + nm4masn + UDP in the Golgi apparatus. HMR_7323 (EC 2.4.1.101), encoded by MGAT1.
- 2 H2O + nm4masn => 2 mannose + nm2masn in the Golgi apparatus. HMR_7324 (EC 3.2.1.114), encoded by MAN2A1 or MAN2A2.
- nm2masn + UDP-N-acetylglucosamine => H+ + n2m2masn + UDP in the Golgi apparatus. HMR_7325 (EC 2.4.1.143), encoded by MGAT2.
- n2m2masn + UDP-N-acetylglucosamine => H+ + n2m2nmasn + UDP in the Golgi apparatus. HMR_7326 (EC 2.4.1.144), encoded by MGAT3.
- n2m2masn + UDP-N-acetylglucosamine => G00020 + UDP in the Golgi apparatus. HMR_7327 (EC 2.4.1.145), encoded by MGAT4A or MGAT4B or MGAT4C or ENSG00000283530 or ENSG00000284501 or ENSG00000285137.
- G00020 + UDP-N-acetylglucosamine => G00021 + UDP in the Golgi apparatus. HMR 7328 (EC 2.4.1.155), encoded by MGAT5.
- G00021 + UDP-N-acetylglucosamine => G00022 + H+ + UDP in the Golgi apparatus. Alpha-1, 6-Mannosyl-Glycoprotein 4-Beta-N-Acetylglucosaminyltransferase (EC 2.4.1.201), encoded by MGAT4C or ENSG00000283530 or ENSG00000285137. PMID 10570912.
- GDP-L-fucose + n2m2masn => fn2m2masn + GDP + H+ in the Golgi apparatus. HMR_7332 (EC 2.4.1.68), encoded by FUT8.
- fn2m2masn + 2 UDP-galactose => 2 H+ + l2fn2m2masn + 2 UDP in the Golgi apparatus. HMR_7333 (EC 2.4.1.38), encoded by B4GALT1 or B4GALT2 or B4GALT5 or B4GALT3.
- 2 CMP-N-acetylneuraminate + l2fn2m2masn => 2 CMP + 2 H+ + PA6 in the Golgi apparatus. HMR_7334 (EC 2.4.99.1), encoded by ST6GAL1 or ST6GAL2.
- n2m2masn + UDP-N-acetylglucosamine => H+ + n3m2masn + UDP in the Golgi apparatus. HMR_8693 (EC 2.4.1.145), encoded by MGAT4A or MGAT4B or MGAT4C or ENSG00000283530 or ENSG00000284501 or ENSG00000285137.
- n3m2masn + UDP-N-acetylglucosamine => H+ + n4m2masn + UDP in the Golgi apparatus. HMR_8694 (EC 2.4.1.155), encoded by MGAT5.
- n4m2masn + UDP-N-acetylglucosamine => H+ + n5m2masn + UDP in the Golgi apparatus. HMR_8695, no gene assigned.
- (alpha-D-mannosyl)7-beta-D-mannosyl-diacetylchitobiosyl-L-asparagine, isoform A (protein) + H2O => (alpha-D-mannosyl)6-beta-D-mannosyl-diacetylchitobiosyl-L-asparagine (protein) (C) + mannose in the Golgi apparatus. HMR_7313 (EC 3.2.1.113), encoded by MAN1A1 or MAN1C1 or MAN1B1 or MAN1A2.
- (alpha-D-mannosyl)6-beta-D-mannosyl-diacetylchitobiosyl-L-asparagine (protein) (C) + H2O => (alpha-D-mannosyl)5-beta-D-mannosyl-diacetylchitobiosyl-L-asparagine (protein) (C) + mannose in the Golgi apparatus. HMR_7319 (EC 3.2.1.113), encoded by MAN1A1 or MAN1C1 or MAN1B1 or MAN1A2.
- (alpha-D-Glucosyl)2-(alpha-D-mannosyl)8-beta-D-mannosyl-diacetylchitobiosyl-L-asparagine (protein) + 3 H2O => (alpha-D-mannosyl)7-beta-D-mannosyl-diacetylchitobiosyl-L-asparagine, isoform A (protein) + 2 glucose + mannose in the Golgi apparatus. HMR_7302, no gene assigned.
- (alpha-D-Glucosyl)-(alpha-D-mannosyl)8-beta-D-mannosyl-diacetylchitobiosyl-L-asparagine (protein) + 2 H2O => (alpha-D-mannosyl)7-beta-D-mannosyl-diacetylchitobiosyl-L-asparagine, isoform A (protein) + glucose + mannose in the Golgi apparatus. HMR_7303, no gene assigned.
- glucosyl-(alpha-D-mannosyl)7-beta-D-mannosyl-diacetylchitobiosyl-L-asparagine, isoform C (protein) + 2 H2O => (alpha-D-mannosyl)6-beta-D-mannosyl-diacetylchitobiosyl-L-asparagine (protein) (C) + glucose + mannose in the Golgi apparatus. HMR_7304, no gene assigned.
- glucosyl-(alpha-D-mannosyl)7-beta-D-mannosyl-diacetylchitobiosyl-L-asparagine, isoform B (protein) + 2 H2O => (alpha-D-mannosyl)6-beta-D-mannosyl-diacetylchitobiosyl-L-asparagine (protein) (B2) + glucose + mannose in the Golgi apparatus. HMR_7305, no gene assigned.
- (alpha-D-mannosyl)6-beta-D-mannosyl-diacetylchitobiosyl-L-asparagine (protein) (B2) + H2O => (alpha-D-mannosyl)5-beta-D-mannosyl-diacetylchitobiosyl-L-asparagine (protein) (B1) + mannose in the Golgi apparatus. HMR_7317 (EC 3.2.1.113), encoded by MAN1A1 or MAN1C1 or MAN1B1 or MAN1A2.
- (alpha-D-mannosyl)5-beta-D-mannosyl-diacetylchitobiosyl-L-asparagine (protein) (B1) + H2O => (alpha-D-mannosyl)4-beta-D-mannosyl-diacetylchitobiosyl-L-asparagine (protein) + mannose in the Golgi apparatus. HMR_7321 (EC 3.2.1.113), encoded by MAN1A1 or MAN1C1 or MAN1B1 or MAN1A2.
- (alpha-D-mannosyl)6-beta-D-mannosyl-diacetylchitobiosyl-L-asparagine (protein) (B2) + H2O => (alpha-D-mannosyl)5-beta-D-mannosyl-diacetylchitobiosyl-L-asparagine (protein) (B2) + mannose in the Golgi apparatus. HMR_7318 (EC 3.2.1.113), encoded by MAN1A1 or MAN1C1 or MAN1B1 or MAN1A2.
- (alpha-D-mannosyl)5-beta-D-mannosyl-diacetylchitobiosyl-L-asparagine (protein) (B2) + H2O => (alpha-D-mannosyl)4-beta-D-mannosyl-diacetylchitobiosyl-L-asparagine (protein) + mannose in the Golgi apparatus. HMR_7322 (EC 3.2.1.113), encoded by MAN1A1 or MAN1C1 or MAN1B1 or MAN1A2.
- glucosyl-(alpha-D-mannosyl)6-beta-D-mannosyl-diacetylchitobiosyl-L-asparagine (protein) + 2 H2O => (alpha-D-mannosyl)5-beta-D-mannosyl-diacetylchitobiosyl-L-asparagine (protein) (B1) + glucose + mannose in the Golgi apparatus. HMR_7306, no gene assigned.
- (alpha-D-mannosyl)8-beta-D-mannosyl-diacetylchitobiosyl-L-asparagine (protein) + H2O => (alpha-D-mannosyl)7-beta-D-mannosyl-diacetylchitobiosyl-L-asparagine, isoform A (protein) + mannose in the Golgi apparatus. HMR_7308 (EC 3.2.1.113), encoded by MAN1A1 or MAN1C1 or MAN1B1 or MAN1A2.
- (alpha-D-mannosyl)8-beta-D-mannosyl-diacetylchitobiosyl-L-asparagine (protein) + H2O => (alpha-D-mannosyl)7-beta-D-mannosyl-diacetylchitobiosyl-L-asparagine, isoform C (protein) + mannose in the Golgi apparatus. HMR_7309 (EC 3.2.1.113), encoded by MAN1A1 or MAN1C1 or MAN1B1 or MAN1A2.
- (alpha-D-mannosyl)7-beta-D-mannosyl-diacetylchitobiosyl-L-asparagine, isoform C (protein) + H2O => (alpha-D-mannosyl)6-beta-D-mannosyl-diacetylchitobiosyl-L-asparagine (protein) (C) + mannose in the Golgi apparatus. HMR_7314 (EC 3.2.1.113), encoded by MAN1A1 or MAN1C1 or MAN1B1 or MAN1A2.
- (alpha-D-mannosyl)7-beta-D-mannosyl-diacetylchitobiosyl-L-asparagine, isoform B (protein) + H2O => (alpha-D-mannosyl)6-beta-D-mannosyl-diacetylchitobiosyl-L-asparagine (protein) (B1) + mannose in the Golgi apparatus. HMR_7311 (EC 3.2.1.113), encoded by MAN1A1 or MAN1C1 or MAN1B1 or MAN1A2.
- (alpha-D-mannosyl)6-beta-D-mannosyl-diacetylchitobiosyl-L-asparagine (protein) (B1) + H2O => (alpha-D-mannosyl)5-beta-D-mannosyl-diacetylchitobiosyl-L-asparagine (protein) (B1) + mannose in the Golgi apparatus. HMR_7316 (EC 3.2.1.113), encoded by MAN1A1 or MAN1C1 or MAN1B1 or MAN1A2.
- (alpha-D-mannosyl)7-beta-D-mannosyl-diacetylchitobiosyl-L-asparagine, isoform B (protein) + H2O => (alpha-D-mannosyl)6-beta-D-mannosyl-diacetylchitobiosyl-L-asparagine (protein) (B2) + mannose in the Golgi apparatus. HMR_7312 (EC 3.2.1.113), encoded by MAN1A1 or MAN1C1 or MAN1B1 or MAN1A2.
- H2O + PA6 => 6-deoxy-L-galactose + de-Fuc form of PA6 in the extracellular. HMR_7580 (EC 3.2.1.51), encoded by FUCA2 or FUCA1.
- H2O + PA6 => 6-deoxy-L-galactose + de-Fuc form of PA6 in the lysosome. HMR_7582 (EC 3.2.1.51), encoded by FUCA2 or FUCA1.
- de-Fuc form of PA6 + H2O => L-asparagine + de-Fuc form of PA6 (wo peptide linkage) in the lysosome. HMR_7574 (EC 3.5.1.26), encoded by AGA.
- de-Fuc form of PA6 (wo peptide linkage) + H2O => de-Fuc, GlcNAc removed PA6 (wo peptide linkage) + N-acetylglucosamine in the lysosome. HMR_7575 (EC 3.2.1.96), encoded by ENGASE.
- de-Fuc, GlcNAc removed PA6 (wo peptide linkage) + 2 H2O => l2n2m2mn + 2 N-acetylneuraminate in the lysosome. HMR_7576 (EC 3.4.16.5, 3.2.1.18, 3.2.1.23), encoded by CTSA or NEU2 or NEU3 or GLB1 or NEU4 or NEU1 or ENSG00000234846.
- 2 H2O + l2n2m2mn => 2 galactose + n2m2mn in the lysosome. HMR_7577 (EC 3.1.6.4, 3.2.1.18, 3.2.1.23, 3.4.16.5), encoded by (ENSG00000184494 or NEU1 or ENSG00000223957 or ENSG00000227129 or ENSG00000227315 or ENSG00000228691 or ENSG00000234343 or ENSG00000234846) and CTSA and GALNS and GLB1.
- 2 H2O + n2m2mn => (alpha-D-mannosyl)2-beta-D-mannosyl-N-acetylglucosamine + 2 N-acetylglucosamine in the lysosome. HMR_7578 (EC 3.2.1.52), encoded by HEXB or HEXD or HEXA.
- (alpha-D-mannosyl)2-beta-D-mannosyl-N-acetylglucosamine + 2 H2O => beta-1,4-mannose-N-acetylglucosamine + 2 mannose in the lysosome. HMR_7428 (EC 3.2.1.24), encoded by MAN2B2 or MAN2B1 or MAN2C1.
- beta-1,4-mannose-N-acetylglucosamine + H2O => mannose + N-acetylglucosamine in the lysosome. HMR_7429 (EC 3.2.1.25), encoded by MANBA.
- H2O + n2m2nmasn => L-asparagine + n2m2nm in the lysosome. HMR_7585 (EC 3.5.1.26), encoded by AGA.
- H2O + n2m2nm => n2m2nmn + N-acetylglucosamine in the lysosome. HMR_7586, encoded by ENGASE.
- 3 H2O + n2m2nmn => (alpha-D-mannosyl)2-beta-D-mannosyl-N-acetylglucosamine + 3 N-acetylglucosamine in the lysosome. HMR_7587 (EC 3.2.1.52), encoded by HEXB or HEXD or HEXA.
- 2 H2O + (alpha-D-mannosyl)2-beta-D-mannosyl-N-acetylglucosamine => 2 mannose + beta-1,4-mannose-N-acetylglucosamine in the cytosol. Alpha-Mannosidase (EC 3.2.1.24), encoded by MAN2C1.
- H2O + de-Fuc form of PA6 (wo peptide linkage) => N-acetylglucosamine + de-Fuc, GlcNAc removed PA6 (wo peptide linkage) in the cytosol. Endo-Beta-N-Acetylglucosaminidase (EC 3.2.1.96), encoded by ENGASE. PMID 12114544.
- 2 H2O + de-Fuc, GlcNAc removed PA6 (wo peptide linkage) => 2 N-acetylneuraminate + l2n2m2mn in the cytosol. Sialidase (EC 3.2.1.18), encoded by NEU2 or NEU4 or ENSG00000277926. PMID 10191093.
- H2O + n2m2nm => N-acetylglucosamine + n2m2nmn in the cytosol. Endo-Beta-N-Acetylglucosaminidase (EC 3.2.1.96), encoded by ENGASE. PMID 12114544.
- (alpha-D-Glucosyl)-(alpha-D-mannosyl)8-beta-D-mannosyl-diacetylchitobiosyl-L-asparagine (protein) + H2O => (alpha-D-mannosyl)7-beta-D-mannosyl-diacetylchitobiosyl-L-asparagine, isoform A (protein) + Glucose-1,3-Mannose Oligosaccharide in the Golgi apparatus. Endomannosidase (Glc1Man-Producing), Golgi Apparatus, no gene assigned. PMID 11007802, 12770767.
- (alpha-D-Glucosyl)2-(alpha-D-mannosyl)8-beta-D-mannosyl-diacetylchitobiosyl-L-asparagine (protein) + H2O => (alpha-D-mannosyl)7-beta-D-mannosyl-diacetylchitobiosyl-L-asparagine, isoform A (protein) + (2)[Glucose-1,3]-Mannose Oligosaccharide in the Golgi apparatus. Endomannosidase (Glc2Man-Producing), Golgi Apparatus (EC 3.2.1.96), no gene assigned. PMID 11007802, 12770767.
- (alpha-D-Glucosyl)3-(alpha-D-mannosyl)8-beta-D-mannosyl-diacetylchitobiosyl-L-asparagine (protein) + H2O => (alpha-D-mannosyl)7-beta-D-mannosyl-diacetylchitobiosyl-L-asparagine, isoform A (protein) + Glucose-1,2-(2)[Glucose-1,3]-Mannose Oligosaccharide in the Golgi apparatus. Endomannosidase (Glc3Man-Producing), Golgi Apparatus (EC 3.2.1.96), no gene assigned. PMID 11007802, 12770767.
- glucosyl-(alpha-D-mannosyl)7-beta-D-mannosyl-diacetylchitobiosyl-L-asparagine, isoform C (protein) + H2O => (alpha-D-mannosyl)6-beta-D-mannosyl-diacetylchitobiosyl-L-asparagine (protein) (C) + Glucose-1,3-Mannose Oligosaccharide in the Golgi apparatus. Endomannosidase (M6Masnc-Producing), Golgi Apparatus (EC 3.2.1.96), no gene assigned. PMID 11007802.
- glucosyl-(alpha-D-mannosyl)7-beta-D-mannosyl-diacetylchitobiosyl-L-asparagine, isoform B (protein) + H2O => (alpha-D-mannosyl)6-beta-D-mannosyl-diacetylchitobiosyl-L-asparagine (protein) (B2) + Glucose-1,3-Mannose Oligosaccharide in the Golgi apparatus. Endomannosidase (M6Masnb2-Producing), Golgi Apparatus (EC 3.2.1.96), no gene assigned.
- glucosyl-(alpha-D-mannosyl)6-beta-D-mannosyl-diacetylchitobiosyl-L-asparagine (protein) + H2O => (alpha-D-mannosyl)5-beta-D-mannosyl-diacetylchitobiosyl-L-asparagine (protein) (B1) + Glucose-1,3-Mannose Oligosaccharide in the Golgi apparatus. Endomannosidase (M5Masnb1-Producing), Golgi Apparatus (EC 3.2.1.96), no gene assigned.